One subsystem of 38347.3 (emmamglass/PATHGENN), a genome-scale metabolic model of Leptospira interrogans serovar Hardjo-prajitno: 6 reactions and 11 genes.
The model file names no subsystems; reactions are grouped by the subsystem or pathway that their identifiers have in BiGG, VMH, KEGG or MetaCyc, so a group may be only a fragment of its pathway.
Identifiers like lil:LA_2511 are KEGG genes, often of other species, which seem to stand in for this genome's matching genes.

reaction | equation | compartment | EC | gene rule | PMID
Undecaprenyl-diphosphate phosphohydrolase | Bactoprenyl diphosphate + H2O → Undecaprenylphosphate + Phosphate + 2 H+ | cytosol | 3.6.1.27 | lil:LA_2511 or psed:DM292_00360 or ceb:B0D95_03505 | -
Udpmurac(Oyl-L-Ala-D-Gamma-Glu-L-Lys-D-Ala-D-Ala):Undecaprenyl-Phosphate Phospho-N-Acetylmuramoyl-Pentapeptide-Transferase | UDPMurAc(oyl-L-Ala-D-gamma-Glu-L-Lys-D-Ala-D-Ala) + Undecaprenylphosphate ⇌ MurAc(oyl-L-Ala-D-gamma-Glu-L-Lys-D-Ala-D-Ala)-diphospho- undecaprenol + UMP | cytosol | 2.7.8.13 | lic:LIC_11866 | -
Udp-N-Acetylmuramoyl-L-Alanyl-Gamma-D-Glutamyl-Meso-2,6-Diaminopimeloyl-D-Alanyl-D-Alanine:Undecaprenyl-Phosphate Phospho-N-Acetylmuramoyl-Pentapeptide-Transferase | UDP-N-acetylmuramoyl-L-alanyl-D-glutamyl-6-carboxy-L-lysyl-D-alanyl- D-alanine + Undecaprenylphosphate ⇌ Undecaprenyl-diphospho-N-acetylmuramoyl-L-alanyl-D-glutamyl-meso-2-6-diaminopimeloyl-D-alanyl-D-alanine + UMP | cytosol | 2.7.8.13 | lic:LIC_11866 | -
Udp-N-Acetyl-D-Glucosamine:Undecaprenyl-Diphospho-N-Acetylmuramoyl-L-Alanyl-Gamma-D-Glutamyl-Meso-2,6-Diaminopimeloyl-D-Alanyl-D-Alanine 4-Beta-N-Acetylglucosaminlytransferase | Undecaprenyl-diphospho-N-acetylmuramoyl-L-alanyl-D-glutamyl-meso-2-6-diaminopimeloyl-D-alanyl-D-alanine + UDP-N-acetylglucosamine ⇌ Undecaprenyl-diphospho-N-acetylmuramoyl--N-acetylglucosamine-L-ala-D-glu-meso-2-6-diaminopimeloyl-D-ala-D-ala + UDP | cytosol | 2.4.1.227 | lil:LA_2050 or lxy:O159_16300 | -
Udp-N-Acetyl-D-Glucosamine:N-Acetyl-Alpha-D-Muramyl(Oyl-L-Ala-Gamma-D-Glu-L-Lys-D-Ala-D-Ala)-Diphosphoundecaprenol 4-Beta-N-Acetylglucosaminlytransferase | UDP-N-acetylglucosamine + MurAc(oyl-L-Ala-D-gamma-Glu-L-Lys-D-Ala-D-Ala)-diphospho- undecaprenol ⇌ Undecaprenyl-diphospho-N-acetylmuramoyl-(N-acetylglucosamine)-L-alanyl-gamma-D-glutamyl-L-lysyl-D-alanyl-D-alanine + UDP | cytosol | 2.4.1.227 | lil:LA_2050 or lxy:O159_16300 | -
Udp-N-Acetylmuramoyl-L-Alanyl-D-Glutamyl-L-Lysine:Alanyl-D-Alanine Ligase (Adp-Forming) | UDP-N-acetylmuramoyl-L-alanyl-D-glutamyl-L-lysine + ATP + Ala-Ala ⇌ UDP-N-acetylmuramoyl-L-alanyl-D-glutamyl-L-lysyl-D-alanyl-D-alanine + ADP + Phosphate + H+ | cytosol | 6.3.2.10 | lil:LA_1464 or slac:SKTS_14590 or net:Neut_0908 or dsf:UWK_01734 or hmo:HM1_1592 | -

Genes: lil:LA_2511, psed:DM292_00360, ceb:B0D95_03505, lic:LIC_11866, lil:LA_1464, slac:SKTS_14590, net:Neut_0908, dsf:UWK_01734, hmo:HM1_1592, lil:LA_2050, lxy:O159_16300

Subsystem: Peptidoglycan biosynthesis